ABC transporters - Pseudonocardia sp. EC080625-04
KEGG pathway psee02010
Organism: Pseudonocardia sp. EC080625-04 (Prokaryotes > Bacteria > Actinomycetota > Pseudonocardia)
Genes are placed on KEGG's reference pathway by orthology. The organism may not use every step.
Class: Environmental Information Processing > Membrane transport

The ATP-binding cassette (ABC) transporters form one of the largest known protein families, and are widespread in bacteria, archaea, and eukaryotes. They couple ATP hydrolysis to active transport of a wide variety of substrates such as ions, sugars, lipids, sterols, peptides, proteins, and drugs. The structure of a prokaryotic ABC transporter usually consists of three components; typically two integral membrane proteins each having six transmembrane segments, two peripheral proteins that bind and hydrolyze ATP, and a periplasmic (or lipoprotein) substrate-binding protein. Many of the genes for the three components form operons as in fact observed in many bacterial and archaeal genomes. On the other hand, in a typical eukaryotic ABC transporter, the membrane spanning protein and the ATP-binding protein are fused, forming a multi-domain protein with the membrane-spanning domain (MSD) and the nucleotide-binding domain (NBD).

Interactions and regulation (reference wiring, genes placed by orthology):
* Orthophosphate is linked to the complex of FRP1_24150 [pstB] + FRP1_24155 [pstA] + FRP1_24160 [pstC] + FRP1_24165 [pstS] (relation type not given).
* Orthophosphoric monoester is linked to the complex of FRP1_13095 [phnE] + FRP1_13105 [phnD] (relation type not given).
* Lipopolysaccharide is linked to the complex of FRP1_25550 [wzt] + FRP1_25545 [wzm] (relation type not given).
* Alkanesulfonate is linked to the complex of FRP1_06535 [ssuB]/FRP1_06700 [ssuB]/FRP1_06715 [ssuB] + FRP1_06540 [ssuC]/FRP1_06710 [ssuC] + FRP1_06530 [ssuA]/FRP1_06680 [ssuA]/FRP1_06720 [ssuA] (relation type not given).
* Fe3+ is linked to the complex of FRP1_09760 [afuC]/FRP1_13450 [afuC] + FRP1_09755 [afuB]/FRP1_13455 [afuB] + FRP1_09750 [afuA]/FRP1_13460 [afuA] (relation type not given).
* Molybdate is linked to the complex of FRP1_00835 [modC] + FRP1_00830 [modB] + FRP1_05340 [modA] (relation type not given).
* L-Glutamate is linked to the complex of FRP1_18080 [gluA] + FRP1_18095 [gluD] + FRP1_18090 [gluC] + FRP1_18085 [gluB] (relation type not given).
* Heme is linked to the complex of FRP1_29895 [ccmB] + FRP1_29900 [ccmC] (relation type not given).
* Maltose/Maltodextrin is linked to FRP1_08900 [msmX] group (FRP1_08900 [msmX], FRP1_09845 [msmX], FRP1_14390 [msmX], FRP1_18655 [msmX]) (relation type not given).
* Betaine/Choline/L-Proline is linked to the complex of FRP1_08785 [proV] + FRP1_08790 [proW] + FRP1_08780 [proX] (relation type not given).
* Betaine/Choline/L-Proline is linked to the complex of FRP1_03010 [opuA] + FRP1_03015 [opuBD] group (FRP1_03015 [opuBD], FRP1_03020 [opuBD], FRP1_14980 [opuBD], FRP1_14990 [opuBD]) + FRP1_03025 [opuC]/FRP1_14995 [opuC]/FRP1_15000 [opuC] (relation type not given).
* Galactose oligosaccharide/Cyclomaltodextrin/Maltodextrin is linked to FRP1_08900 [msmX] group (relation type not given).
* L-Valine/L-Leucine/L-Isoleucine is linked to the complex of FRP1_14090 [livF] + FRP1_14080 [livM] + FRP1_14075 [livH] + FRP1_13420 [livK]/FRP1_14095 [livK] (relation type not given).
* Melibiose/Raffinose/Isomaltotriose is linked to FRP1_08900 [msmX] group (relation type not given).
* Mannitol/D-Sorbitol is linked to the complex of FRP1_08900 [msmX] group + FRP1_18650 [smoG] + FRP1_18645 [smoF] + FRP1_18640 [smoE] (relation type not given).
* D-Methionine is linked to the complex of FRP1_06510 [metN] + FRP1_06505 [metI] + FRP1_06515 [metQ] (relation type not given).
* Urea is linked to FRP1_27380 [urtA] group (FRP1_27380 [urtA], FRP1_26220 [urtA], FRP1_14310 [urtA], FRP1_11855 [urtA]) (relation type not given).
* Sucrose/Maltose/alpha,alpha-Trehalose is linked to FRP1_08900 [msmX] group (relation type not given).
* Oligopeptide is linked to the complex of FRP1_22140 [oppB] + FRP1_22145 [oppA] (relation type not given).
* alpha,alpha-Trehalose/Maltose is linked to the complex of FRP1_08905 [thuG] + FRP1_08910 [thuF] + FRP1_08915 [thuE] (relation type not given).
* Cellobiose is linked to FRP1_08900 [msmX] group (relation type not given).
* alpha-1,5-L-Arabinobiose/alpha-1,5-L-Arabinotriose/alpha-1,5-L-Arabinotetraose is linked to FRP1_08900 [msmX] group (relation type not given).
* Chitobiose is linked to FRP1_08900 [msmX] group (relation type not given).
* Phospholipid is linked to the complex of FRP1_01640 [mlaF]/FRP1_28205 [mlaF] + FRP1_01645 [mlaE] group (FRP1_01645 [mlaE], FRP1_01650 [mlaE], FRP1_20875 [mlaE], FRP1_20880 [mlaE], FRP1_28195 [mlaE], FRP1_28200 [mlaE]) + FRP1_01660 [mlaD] group (FRP1_01660 [mlaD], FRP1_01665 [mlaD], FRP1_01675 [mlaD], FRP1_01680 [mlaD], FRP1_20860 [mlaD], FRP1_20870 [mlaD], FRP1_28215 [mlaD], FRP1_28225 [mlaD], FRP1_28230 [mlaD], FRP1_01655 [mlaD]) (relation type not given).
* Manganese is linked to the complex of FRP1_24745 [mntA] + FRP1_24740 [mntB] + FRP1_24750 [mntC] (relation type not given).
* Coelichelin/Fe-enterobactin is linked to the complex of FRP1_03610 [fepB] group (FRP1_03610 [fepB], FRP1_00445 [fepB], FRP1_06310 [fagD], FRP1_23415 [fagD], FRP1_10700 [fagD], FRP1_08440 [fagD], FRP1_19835 [fagD], FRP1_05745 [fagD], FRP1_07980 [fagD], FRP1_00490 [fagD]) + FRP1_00500 [fepD] group (FRP1_00500 [fepD], FRP1_14930 [fepD], FRP1_17730 [fepD], FRP1_19840 [fepD]) + fecE group (fecE, FRP1_00510 [fepC], FRP1_14920 [fepC], FRP1_19850 [fepC]) + FRP1_00505 [fepG] group (FRP1_00505 [fepG], FRP1_14925 [fepG], FRP1_17735 [fepG], FRP1_19845 [fepG]) (relation type not given).
* D-Glucose/D-Mannose is linked to FRP1_08900 [msmX] group (relation type not given).
* Adenosine/Inosine/Uridine is linked to the complex of FRP1_02360 [bmpA] + FRP1_02375 [nupC] + FRP1_02365 [nupA] (relation type not given).
* D-Xylose is linked to the complex of FRP1_14530 [xylG] + FRP1_14525 [xylH] + FRP1_14535 [xylF] (relation type not given).
* Cobalt ion is linked to the complex of FRP1_12535 [cbiQ]/FRP1_20675 [cbiQ] + FRP1_12525 [cbiM]/FRP1_20685 [cbiM] + FRP1_12540 [cbiO]/FRP1_20670 [cbiO] + FRP1_12530 [cbiN]/FRP1_20680 [cbiN] (relation type not given).
* Nickel is linked to the complex of FRP1_12535 [cbiQ]/FRP1_20675 [cbiQ] + FRP1_12525 [cbiM]/FRP1_20685 [cbiM] + FRP1_12540 [cbiO]/FRP1_20670 [cbiO] (relation type not given).
* Biotin is linked to the complex of FRP1_25755 [bioN] + FRP1_25750 [bioM] + FRP1_25735 [bioY] (relation type not given).
* Biotin is linked to FRP1_25735 [bioY] (relation type not given).
* sn-Glycerol 3-phosphate is linked to the complex of FRP1_11900 [ugpC] + FRP1_11895 [ugpE] + FRP1_11890 [ugpA] + FRP1_11885 [ugpB] (relation type not given).

Genes:
* FRP1_06530: ABC transporter substrate-binding protein [K15553]
* FRP1_06680: aliphatic sulfonate ABC transporter substrate-binding protein [K15553]
* FRP1_06720: sulfonate ABC transporter substrate-binding protein [K15553]
* FRP1_06540: ABC transporter permease [K15554]
* FRP1_06710: sulfate ABC transporter permease [K15554]
* FRP1_06535: sulfonate ABC transporter ATP-binding protein [K15555; EC 7.6.2.14]
* FRP1_06700: sulfonate ABC transporter ATP-binding protein [K15555; EC 7.6.2.14]
* FRP1_06715: sulfate ABC transporter ATP-binding protein [K15555; EC 7.6.2.14]
* FRP1_05340: molybdate-binding protein [K02020]
* FRP1_00830: molybdate ABC transporter permease [K02018]
* FRP1_00835: molybdenum ABC transporter ATP-binding protein [K02017; EC 7.3.2.5]
* FRP1_09750: iron ABC transporter substrate-binding protein [K02012]
* FRP1_13460: iron ABC transporter substrate-binding protein [K02012]
* FRP1_09755: ABC transporter permease [K02011]
* FRP1_13455: ABC transporter permease [K02011]
* FRP1_09760: hypothetical protein [K02010; EC 7.2.2.7]
* FRP1_13450: sugar ABC transporter [K02010; EC 7.2.2.7]
* FRP1_08780: glycine/betaine ABC transporter substrate-binding protein [K02002]
* FRP1_08790: glycine/betaine ABC transporter [K02001]
* FRP1_08785: glycine/betaine ABC transporter ATPase [K02000; EC 7.6.2.9]
* FRP1_03025: glycine/betaine ABC transporter substrate-binding protein [K05845]
* FRP1_14995: hypothetical protein [K05845]
* FRP1_15000: hypothetical protein [K05845]
* FRP1_03015: ABC transporter permease [K05846]
* FRP1_03020: ABC transporter permease [K05846]
* FRP1_14980: ABC transporter permease [K05846]
* FRP1_14990: ABC transporter permease [K05846]
* FRP1_03010: glycine/betaine ABC transporter ATPase [K05847; EC 7.6.2.9]
* FRP1_08900: ABC transporter [K10112; EC 7.5.2.-]
* FRP1_09845: sugar ABC transporter [K10112; EC 7.5.2.-]
* FRP1_14390: sugar ABC transporter ATP-binding protein [K10112; EC 7.5.2.-]
* FRP1_18655: sugar ABC transporter ATP-binding protein [K10112; EC 7.5.2.-]
* FRP1_18640: sugar ABC transporter substrate-binding protein [K10227]
* FRP1_18645: sugar ABC transporter permease [K10228]
* FRP1_18650: mannitol ABC transporter permease [K10229]
* FRP1_08915: ABC transporter substrate-binding protein [K10236]
* FRP1_08910: ABC transporter permease [K10237]
* FRP1_08905: sugar ABC transporter permease [K10238]
* FRP1_01660: ABC transporter substrate-binding protein [K02067]
* FRP1_01665: ABC transporter substrate-binding protein [K02067]
* FRP1_01675: mammalian cell entry protein [K02067]
* FRP1_01680: ABC transporter substrate-binding protein [K02067]
* FRP1_20860: mammalian cell entry protein [K02067]
* FRP1_20870: hypothetical protein [K02067]
* FRP1_28215: hypothetical protein [K02067]
* FRP1_28225: hypothetical protein [K02067]
* FRP1_28230: hypothetical protein [K02067]
* FRP1_01655: mammalian cell entry protein [K02067]
* FRP1_01645: ABC transporter permease [K02066]
* FRP1_01650: ABC transporter permease [K02066]
* FRP1_20875: ABC transporter permease [K02066]
* FRP1_20880: ABC transporter permease [K02066]
* FRP1_28195: ABC transporter substrate-binding protein [K02066]
* FRP1_28200: ABC transporter permease [K02066]
* FRP1_01640: ABC transporter ATP-binding protein [K02065]
* FRP1_28205: ABC transporter [K02065]
* FRP1_02360: ABC transporter substrate-binding protein [K07335]
* FRP1_02375: ABC transporter permease [K23536]
* FRP1_02365: heme ABC transporter ATP-binding protein [K23537]
* FRP1_14535: sugar ABC transporter substrate-binding protein [K10543]
* FRP1_14525: ABC transporter permease [K10544]
* FRP1_14530: sugar ABC transporter ATP-binding protein [K10545; EC 7.5.2.10]
* FRP1_11885: ABC transporter substrate-binding protein [K05813]
* FRP1_11890: ABC transporter permease [K05814]
* FRP1_11895: ABC transporter permease [K05815]
* FRP1_11900: ABC transporter [K05816; EC 7.6.2.10]
* FRP1_24165: phosphate ABC transporter substrate-binding protein [K02040]
* FRP1_24160: phosphate ABC transporter permease [K02037]
* FRP1_24155: phosphate ABC transporter permease [K02038]
* FRP1_24150: hypothetical protein [K02036; EC 7.3.2.1]
* FRP1_13105: phosphonate ABC transporter substrate-binding protein [K02044]
* FRP1_13095: phosphonate ABC transporter permease [K02042]
* FRP1_18085: ABC transporter substrate-binding protein [K10005]
* FRP1_18090: amino acid ABC transporter permease [K10006]
* FRP1_18095: amino acid ABC transporter permease [K10007]
* FRP1_18080: glutamate ABC transporter ATP-binding protein [K10008; EC 7.4.2.1]
* FRP1_13420: hypothetical protein [K01999]
* FRP1_14095: amino acid ABC transporter substrate-binding protein [K01999]
* FRP1_14075: ABC transporter permease [K01997]
* FRP1_14080: branched-chain amino acid ABC transporter permease [K01998]
* FRP1_14090: branched-chain amino acid ABC transporter ATPase [K01996]
* FRP1_06515: methionine ABC transporter substrate-binding protein [K02073]
* FRP1_06505: methionine ABC transporter ATP-binding protein [K02072]
* FRP1_06510: methionine ABC transporter ATP-binding protein [K02071]
* FRP1_27380: regulatory protein [K11959]
* FRP1_26220: regulatory protein [K11959]
* FRP1_14310: regulatory protein [K11959]
* FRP1_11855: branched-chain amino acid ABC transporter [K11959]
* FRP1_22145: peptide ABC transporter substrate-binding protein [K15580]
* FRP1_22140: peptide ABC transporter permease [K15581]
* FRP1_03610: hypothetical protein [K23185]
* FRP1_00445: iron siderophore-binding protein [K23185]
* FRP1_06310: hypothetical protein [K25286]
* FRP1_23415: hypothetical protein [K25286]
* FRP1_10700: hypothetical protein [K25286]
* FRP1_08440: ABC transporter substrate-binding protein [K25286]
* FRP1_19835: ABC transporter substrate-binding protein [K25286]
* FRP1_05745: hypothetical protein [K25286]
* FRP1_07980: iron ABC transporter substrate-binding protein [K25286]
* FRP1_00490: hypothetical protein [K25286]
* FRP1_00500: iron ABC transporter permease [K23186]
* FRP1_14930: iron ABC transporter permease [K23186]
* FRP1_17730: iron ABC transporter permease [K23186]
* FRP1_19840: iron ABC transporter permease [K23186]
* FRP1_00505: membrane protein [K23187]
* FRP1_14925: iron ABC transporter [K23187]
* FRP1_17735: iron ABC transporter permease [K23187]
* FRP1_19845: iron ABC transporter [K23187]
* FRP1_00510: ABC transporter [K23188; EC 7.2.2.17, 7.2.2.-]
* FRP1_14920: cobalamin ABC transporter ATPase [K23188; EC 7.2.2.17, 7.2.2.-]
* fecE (FRP1_17740): iron-dicitrate transporter ATP-binding subunit [K23188; EC 7.2.2.17, 7.2.2.-]
* FRP1_19850: enterobactin-iron transport system, ATP-binding protein [K23188; EC 7.2.2.17, 7.2.2.-]
* FRP1_24750: iron-binding protein [K11601]
* FRP1_24740: membrane protein [K11602]
* FRP1_24745: ABC transporter [K11603; EC 7.2.2.5]
* FRP1_12530: membrane protein [K02009]
* FRP1_20680: cobalamin biosynthesis protein CbiN [K02009]
* FRP1_12525: cobalamin biosynthesis protein CbiM [K02007]
* FRP1_20685: cobalt transporter [K02007]
* FRP1_12535: cobalt ABC transporter permease [K02008]
* FRP1_20675: hypothetical protein [K02008]
* FRP1_12540: cobalt ABC transporter ATP-binding protein [K02006]
* FRP1_20670: cobalt ABC transporter [K02006]
* FRP1_25735: biotin biosynthesis protein BioC [K03523]
* FRP1_25755: cobalt transporter [K16783]
* FRP1_25750: cobalt ABC transporter ATP-binding protein [K16784; EC 7.6.2.-]
* FRP1_25545: sugar ABC transporter permease [K09690]
* FRP1_25550: ABC transporter ATP-binding protein [K09691; EC 7.5.2.14]
* FRP1_29900: cytochrome C biogenesis protein [K02195]
* FRP1_29895: ABC transporter permease [K02194]
* FRP1_21330: cell division protein FtsX [K09811]
* FRP1_21335: cell division protein FtsE [K09812]
* FRP1_00430: ABC transporter [K14698; EC 7.-.-.-]
* FRP1_00435: ABC transporter [K14699; EC 7.-.-.-]
* FRP1_10725: ABC transporter ATPase [K16013]
* FRP1_15420: antibiotic ABC transporter ATP-binding protein [K18230]
* FRP1_12665: ABC transporter [K18230]
